Alistipes shahii WAL 8301 (Venkateshwaran-32/microbiome_butyrate_production_research-): Glyoxylate and dicarboxylate metabolism
Organism: Alistipes shahii WAL 8301
3 reactions and 3 genes.

- CO2 + glycolaldehyde => H+ + 3-hydroxypyruvate in the cytoplasm. Glycoaldehyde:CO2 ligase (EC 4.1.1.40), encoded by g.3099.peg.1823.
- glyoxylate + H2O + NAD+ => 2 H+ + NADH + oxalate(2-) in the cytoplasm. Glyoxylate Oxidase, encoded by g.3099.peg.587.
- 2-phosphonatoglycolate(3-) + H2O => glycolate + phosphate in the cytoplasm. Phosphoglycolate Phosphatase (EC 3.1.3.18), encoded by g.3099.peg.259.

Genes: g.3099.peg.1823, g.3099.peg.587, g.3099.peg.259